The Consensus Genome-Scale Metabolic Model of Yeast (hongzhonglu/digital_cell_course), a genome-scale metabolic model of Saccharomyces cerevisiae S288C: subsystems with one or two reactions

- H2O + oxaloacetate + propionyl-CoA => 2-methylcitrate + coenzyme A + H+ in the mitochondrion. 2-methylcitrate synthase (EC 2.3.3.1), encoded by CIT3 [YPR001W]. PMID 16332871.
- dihydroxyacetone phosphate => methylglyoxal + phosphate in the cytoplasm. methylglyoxal synthase, no gene assigned.
Subsystem: Propanoate metabolism

- 4-(phosphonooxy)-L-threonine + H2O => 4-hydroxy-L-threonine + phosphate in the cytoplasm. 4-hydroxy-L-threonine synthase (EC 4.2.3.1), encoded by THR4 [YCR053W]. PMID 8082795.
- H2O + pyridoxamine 5'-phosphate => phosphate + pyridoxamine in the cytoplasm. pyridoxamine phosphatase, no gene assigned.
Subsystem: Vitamin b6 metabolism

- H+ + L-alanine + pimeloyl-CoA => 8-amino-7-oxononanoate + carbon dioxide + coenzyme A in the cytoplasm. 8-amino-7-oxononanoate synthase, no gene assigned. PMID 16269718. model.S(601,77) curated (PR #222)
Subsystem: Biotin metabolism

- 2 acetyl-CoA <=> acetoacetyl-CoA + coenzyme A in the cytoplasm. acetyl-CoA C-acetyltransferase (EC 2.3.1.9), encoded by ERG10 [YPL028W].
- 2 acetyl-CoA <=> acetoacetyl-CoA + coenzyme A in the mitochondrion. acetyl-CoA C-acetyltransferase (EC 2.3.1.9), encoded by ERG10 [YPL028W].
Subsystem: Fatty acid degradation

- FADH2 + fumarate <=> FAD + H+ + succinate in the cytoplasm. soluble fumarate reductase (EC 1.3.1.6), encoded by FRD1 [YEL047C]. PMID 22672422. model.S(601,351) curated (PR #222)
- FMNH2 + fumarate <=> FMN + H+ + succinate in the cytoplasm. fumarate reductase (FMN) (EC 1.3.1.6), encoded by FRD1 [YEL047C]. PMID 22672422, 12393208. MetaNetX ID curated (PR #220) | alternative MetaNetX ID MNXR99636 (PR #220) | model.S(601,767) curated (PR #222)
Subsystem: Cellular response to anaerobic conditions

- 6-O-{alpha-D-mannosyl-(1->2)-alpha-D-mannosyl-(1->6)-2-O-[(2-aminoethyl)phosphoryl]-alpha-D-mannosyl-(1->4)-alpha-D-glucosaminyl}-O-acyl-1-phosphatidyl-1D-myo-inositol + phosphatidylethanolamine backbone <=> 6-[6-(2-aminoethylphosphoryl)-alpha-mannosyl-(1->6)-2-(2-aminoethylphosphoryl)-alpha-mannosyl-(1->6)-alpha-2-(2-aminoethylphosphoryl)mannosyl-(1->4)-alpha-glucosaminyl]-O-acyl-1-phosphatidyl-1D-myo-inositol + diglyceride backbone in the endoplasmic reticulum. GPI-anchor assembly, step 9 (EC 2.-.-.-), encoded by GPI11 [YDR302W] or GPI13 [YLL031C]. PMID 10793139.
- dolichyl D-mannosyl phosphate + G00149 <=> dolichyl phosphate + H+ + G00140 in the endoplasmic reticulum. GPI mannosyltransferase 4 (EC 2.4.1.-) (GPI mannosyltransferase IV) (GPI-MT-IV), encoded by SMP3 [YOR149C]. added after new annotation (PR #142)
Subsystem: Glycosylphosphatidylinositol (gpi)-anchor biosynthesis

- 2 H+ + 2 superoxide => hydrogen peroxide + oxygen in the cytoplasm. superoxide:superoxide oxidoreductase (EC 1.15.1.1), encoded by SOD1 [YJR104C]. added after new annotation (PR #142) | rxnDirection curated (PR #227)
Subsystem: Superoxide metabolism

- H2O + cysteamine S-phosphate => phosphate + cysteamine in the cytoplasm. alkaline phosphatase (EC 3.1.3.-), no gene assigned. added after the Biolog update (PR #149); rhea:37251;cysteamine S-phosphate_P Source
- oxygen + cysteamine => H+ + hypotaurine in the cytoplasm. Cysteamine:oxygen oxidoreductase (EC 1.13.11.19), no gene assigned. added after the Biolog update (PR #149); rhea:14409;cysteamine S-phosphate_P Source
Subsystem: Taurine and hypotaurine metabolism